# Cobalamin transport and metabolism - Escherichia coli O78:H11:K80 H10407 (ETEC)
KEGG pathway elh04980
Organism: Escherichia coli O78:H11:K80 H10407 (ETEC) (Prokaryotes > Bacteria > Enterobacteria > Escherichia)
The steps and any description are KEGG's general ones. This genome's genes are matched to them by orthology.
Class: Organismal Systems > Digestive system

[Interactions and regulation (reference wiring, genes placed by orthology)]
* Key: -> activation, -| inhibition, => induced expression, =| repressed expression, --- binding, -+- dissociation, ..> indirect effect, -/- lost interaction, ... state change.
* Cobamide coenzyme -> ETEC_3109 [MUT]
* Cobamide coenzyme --- ETEC_3110 [MMAA]
* ETEC_3110 [MMAA] --- ETEC_3109 [MUT]

[Genes]
* ETEC_4274: methionine synthase (5-methyltetrahydrofolate-homocysteine methyltransferase) [K00548; EC 2.1.1.13]
* ETEC_3109: methylmalonyl-CoA mutase [K01847; EC 5.4.99.2]
* ETEC_3110: GTPase [K07588; EC 3.6.5.-]
